The Consensus Genome-Scale Metabolic Model of Yeast (hongzhonglu/digital_cell_course): Arginine and proline metabolism
Organism: Saccharomyces cerevisiae S288C
17 reactions and 9 genes.

1. adenosylmethionine decarboxylase (r_0145), EC 4.1.1.50
   H+ + S-adenosyl-L-methionine => CO2 + S-adenosylmethioninamine  (cytoplasm)
   Genes: SPE2
   Evidence: PMID 3087344

2. spermine synthase (r_1002), EC 2.5.1.22
   S-adenosylmethioninamine + spermidine => 5'-S-methyl-5'-thioadenosine + H+ + spermine  (cytoplasm)
   Genes: SPE4

3. poylamine oxidase (r_0937), EC 1.5.3.17
   H2O + oxygen + spermine => 3-aminopropanal + hydrogen peroxide + spermidine  (cytoplasm)
   Genes: FMS1
   Evidence: PMID 12670477

4. deoxyhypusine synthase, cytosolic/mitochondrial (r_0331), EC 2.5.1.46
   H2O [cytoplasm] + spermidine [cytoplasm] + ubiquinone-6 [mitochondrion] => 4-aminobutanal [cytoplasm] + trimethylenediamine [cytoplasm] + ubiquinol-6 [mitochondrion]
   Genes: DYS1

5. spermidine acetyltransferase (r_2050)
   acetyl-CoA + spermidine => CoA + H+ + N(1)-acetylspermidine  (cytoplasm)

6. L-erythro-4-hydroxyglutamate:2-oxoglutarate aminotransferase (r_0681), EC 2.6.1.1
   2-oxoglutarate + erythro-4-hydroxy-L-glutamic acid => 4-hydroxy-2-oxoglutarate + L-glutamate  (cytoplasm)
   Genes: AAT2

7. glutamate 5-kinase (r_0468), EC 2.7.2.11
   ATP + L-glutamate => ADP + L-gamma-glutamyl phosphate  (cytoplasm)
   Genes: PRO1

8. glutamate-5-semialdehyde dehydrogenase (r_0473), EC 1.2.1.41
   H+ + L-gamma-glutamyl phosphate + NADPH => L-glutamic 5-semialdehyde + NADP(+) + phosphate  (cytoplasm)
   Genes: PRO2

9. L-glutamate 5-semialdehyde dehydratase (r_1887)
   L-glutamic 5-semialdehyde <=> 1-pyrroline-5-carboxylate + H+ + H2O  (cytoplasm)

10. pyrroline-5-carboxylate reductase (r_0957), EC 1.5.1.2
   1-pyrroline-5-carboxylate + 2 H+ + NADPH => L-proline + NADP(+)  (cytoplasm)
   Genes: PRO3

11. L-erythro-4-hydroxyglutamate:2-oxoglutarate aminotransferase (r_0683), EC 2.6.1.1
   2-oxoglutarate + erythro-4-hydroxy-L-glutamic acid => 4-hydroxy-2-oxoglutarate + L-glutamate  (peroxisome)
   Genes: AAT2

12. ornithine decarboxylase (r_0817), EC 4.1.1.17
   H+ + ornithine => CO2 + putrescine  (cytoplasm)
   Genes: SPE1

13. L-1-pyrroline-3-hydroxy-5-carboxylate spontaneous conversion to L-4-hydroxyglutamate semialdehyde (r_1871)
   1-pyrroline-3-hydroxy-5-carboxylic acid + H+ + H2O => L-4-hydroxyglutamic semialdehyde  (mitochondrion)

14. R07420 (r_4363)
   N-phosphocreatine => phosphate + creatinine  (cytoplasm)
   Note: added after the Biolog update (PR #149); seed:rxn05129;N-phosphocreatine_P Source

15. ATP:L-arginine Nomega-phosphotransferase (r_4366), EC 2.7.3.3
   ADP + H+ + N(omega)-phospho-L-arginine <=> ATP + L-arginine  (cytoplasm)
   Note: added after the Biolog update (PR #149); rhea:22940;N(omega)-phospho-L-arginine_P Source

16. L-hydroxyproline reductase (NADP) (r_0687), EC 1.5.1.2
   1-pyrroline-3-hydroxy-5-carboxylic acid + 2 H+ + NADPH => NADP(+) + trans-4-hydroxy-L-proline  (cytoplasm)
   Genes: PRO3

17. trans-4-hydroxy-L-proline dehydrogenase (r_4760), EC 1.5.1.2
   NAD + trans-4-hydroxy-L-proline <=> 1-pyrroline-3-hydroxy-5-carboxylic acid + 2 H+ + NADH  (cytoplasm)
   Genes: PRO3
   Note: New rxns from databases curation (PR #304)

Genes: SPE2, DYS1, PRO1, PRO2, AAT2, PRO3, SPE1, FMS1, SPE4